1496.2126.PATRIC.KEGGprot.bhi (csbl/cdifficile_diet_interactions): Toluene degradation
Organism: an organism or community that the file does not name
7 reactions and 4 genes.
The model file names no subsystems; reactions are grouped by the subsystem or pathway that their identifiers have in BiGG, VMH, KEGG or MetaCyc, so a group may be only a fragment of its pathway.
The model names genes by KEGG entries, such as mgy:MGMSRv2__3679. These are probably homologs, not this organism's own genes.

1. Dienelactone Hydrolase, EC 3.1.1.45
   2-Chloro-5-methyl-cis-dienelactone + H2O <=> 2-Chloro-5-methylmaleylacetate + H+  (cytosol)
   Genes: mgy:MGMSRv2__3679 or pla:Plav_2252

2. Dienelactone Hydrolase, EC 3.1.1.45
   3-Chloro-2-methylmaleylacetate + H+ => 3-Chloro-2-methyldienelactone + H2O  (cytosol)
   Genes: mgy:MGMSRv2__3679 or pla:Plav_2252

3. Toluene,NADPH:oxogen oxidoreductase (2-hydroxylating), EC 1.14.13.7
   Toluol + NADPH + O2 + H+ => o-Cresol + H2O + NADP  (cytosol)
   Genes: marj:MARI_05380

4. o-Cresol,NADPH:oxogen oxidoreductase (2-hydroxylating), EC 1.14.13.7
   NADPH + O2 + H+ + o-Cresol => 3-Methylcatechol + H2O + NADP  (cytosol)
   Genes: marj:MARI_05380

5. 4-Methylmuconolactone lyase (decyclizing), EC 5.5.1.1, 5.5.1.7
   4-Methylmuconolactone => H+ + 3-Methyl-cis,cis-muconate  (cytosol)
   Genes: bkw:BkAM31D_16425

6. muconate cycloisomerase, EC 5.5.1.1
   3-Methyl-cis,cis-muconate + H+ <=> 3-Methylmuconolactone  (cytosol)
   Genes: bkw:BkAM31D_16425

7. 4-hydroxybenzaldehyde:NAD+ oxidoreductase, EC 1.2.1.28, 1.2.1.64
   p-Hydroxybenzaldehyde + H2O + NAD <=> NADH + 2 H+ + 4-Hydroxybenzoate  (cytosol)